results_no_weight_file (opencobra/cobratoolbox): echinatin biosynthesis
Organism: Escherichia coli str. K-12 substr. MG1655
6 reactions.
The model file names no subsystems; reactions are grouped by the subsystem or pathway that their identifiers have in BiGG, VMH, KEGG or MetaCyc, so a group may be only a fragment of its pathway.

reaction | equation | compartment | EC | gene rule | PMID
R07198: liquiritigenin,NADPH:oxygen oxidoreductase (licodione-forming) | H+ + Nicotinamide adenine dinucleotide phosphate - reduced + O2 + Liquiritigenin ⇌ H2O + Nicotinamide adenine dinucleotide phosphate + Licodione | cytosol | - | - | -
R03623: S-Adenosyl-L-methionine:licodione 2'-O-methyltransferase | amet + Licodione ⇌ S-Adenosyl-L-homocysteine + 2'-O-Methyllicodione | cytosol | - | - | -
R07198_e: liquiritigenin,NADPH:oxygen oxidoreductase (licodione-forming) | H+ + O2 + Nicotinamide adenine dinucleotide phosphate - reduced + Liquiritigenin ⇌ H2O + Nicotinamide adenine dinucleotide phosphate + Licodione | extracellular space | - | - | -
R03623_e: S-Adenosyl-L-methionine:licodione 2'-O-methyltransferase | amet + Licodione ⇌ S-Adenosyl-L-homocysteine + 2'-O-Methyllicodione | extracellular space | - | - | -
R07198_p: liquiritigenin,NADPH:oxygen oxidoreductase (licodione-forming) | H+ + O2 + Nicotinamide adenine dinucleotide phosphate - reduced + Liquiritigenin ⇌ H2O + Nicotinamide adenine dinucleotide phosphate + Licodione | periplasm | - | - | -
R03623_p: S-Adenosyl-L-methionine:licodione 2'-O-methyltransferase | amet + Licodione ⇌ S-Adenosyl-L-homocysteine + 2'-O-Methyllicodione | periplasm | - | - | -